Exchange/demand reactions in Homo sapiens (part 1 of 4)
Subsystem of ecModel (SysBioChalmers/EnzymeConstrained_humanModels), a genome-scale metabolic model of Homo sapiens. It holds 1320 reactions and 9 genes.

1. NADH Dehydrogenase (Ubiquinone) 1, AlphaBeta Subcomplex, 1 Protein Assembly
   11 alanine + 9 arginine + asparagine + 8 aspartate + 496 ATP + 2 cysteine + 5 glutamate + 7 glutamine + 6 glycine + 496 H2O + histidine + 4 isoleucine + 20 leucine + 4 lysine + 5 methionine + 3 phenylalanine + 9 proline + 8 serine + 6 threonine + 4 tyrosine + 11 valine → 372 ADP + 124 AMP + apo-[ACP] + 372 Pi + 124 PPi  (cytosol)
   Genes: NDUFAB1

2. Acp Protein Assembly
   3 alanine + arginine + asparagine + 13 aspartate + 348 ATP + cysteine + 9 glutamate + 3 glutamine + 3 glycine + 348 H2O + histidine + 8 isoleucine + 10 leucine + 7 lysine + 5 methionine + 3 phenylalanine + 5 proline + 3 serine + threonine + 4 tyrosine + 6 valine → 261 ADP + 87 AMP + mitoApo-[ACP] + 261 Pi + 87 PPi  (mitochondria)
   Genes: NDUFAB1

3. Apo-Ai Protein Assembly, EC 4.1.3.6
   23 alanine + 17 arginine + 5 asparagine + 16 aspartate + 1068 ATP + 30 glutamate + 19 glutamine + 11 glycine + 1068 H2O + 6 histidine + 41 leucine + 22 lysine + 4 methionine + 8 phenylalanine + 10 proline + 16 serine + 12 threonine + 5 tryptophan + 7 tyrosine + 15 valine → 801 ADP + 267 AMP + apoA1 + 801 Pi + 267 PPi  (cytosol)
   Genes: APOA1

4. Adf Protein Assembly, EC 3.1.1.13
   8 alanine + 3 asparagine + 7 aspartate + 420 ATP + 5 cysteine + 10 glutamate + 5 glutamine + 5 glycine + 420 H2O + histidine + 4 isoleucine + 6 leucine + 12 lysine + 3 methionine + 9 phenylalanine + 3 proline + 7 serine + 4 threonine + tryptophan + tyrosine + 11 valine → 315 ADP + 105 AMP + 315 Pi + 105 PPi + thioredoxin  (cytosol)
   Genes: TXN

5. Mtrx Protein Assembly, EC 3.1.1.13
   11 alanine + 9 arginine + 4 asparagine + 12 aspartate + 664 ATP + 3 cysteine + 6 glutamate + 10 glutamine + 10 glycine + 664 H2O + 3 histidine + 9 isoleucine + 15 leucine + 11 lysine + 4 methionine + 6 phenylalanine + 12 proline + 8 serine + 12 threonine + 2 tryptophan + 2 tyrosine + 17 valine → 498 ADP + 166 AMP + 498 Pi + 166 PPi + thioredoxin  (cytosol)
   Genes: TXN2

6. Albumin Protein Assembly
   63 alanine + 27 arginine + 17 asparagine + 36 aspartate + 2436 ATP + 35 cysteine + 62 glutamate + 20 glutamine + 13 glycine + 2436 H2O + 16 histidine + 9 isoleucine + 64 leucine + 60 lysine + 7 methionine + 35 phenylalanine + 24 proline + 28 serine + 29 threonine + 2 tryptophan + 19 tyrosine + 43 valine → 1827 ADP + 609 AMP + 1827 Pi + 609 PPi + albumin  (cytosol)
   Genes: ALB

7. HMR_9047
   H2O [extracellular] → H2O [boundary]

8. HMR_9048
   O2 [extracellular] → O2 [boundary]

9. HMR_9058
   CO2 [extracellular] → CO2 [boundary]

10. HMR_9072
   Pi [extracellular] → Pi [boundary]

11. HMR_9073
   NH3 [extracellular] → NH3 [boundary]

12. HMR_9077
   Na+ [extracellular] → Na+ [boundary]

13. HMR_9079
   H+ [extracellular] → H+ [boundary]

14. HMR_9081
   K+ [extracellular] → K+ [boundary]

15. HMR_9255
   ADP [extracellular] → ADP [boundary]

16. HMR_9262
   AMP [extracellular] → AMP [boundary]

17. HMR_9287
   CMP [extracellular] → CMP [boundary]

18. HMR_9340
   GDP [extracellular] → GDP [boundary]

19. HMR_9352
   GTP [extracellular] → GTP [boundary]

20. HMR_9354
   H2O2 [extracellular] → H2O2 [boundary]

21. HMR_9376
   NAD+ [extracellular] → NAD+ [boundary]

22. HMR_9377
   NADP+ [extracellular] → NADP+ [boundary]

23. HMR_9435
   UDP [extracellular] → UDP [boundary]

24. Demand for Asn-X-Ser/Thr, Lysosomal
   L-asparagine [lysosome] → L-asparagine [boundary] Closed in the default model.

25. Demand for Alpha-Tocotrienol
   alpha-tocotrienol [cytosol] → alpha-tocotrienol [boundary] Closed in the default model.

26. (reversible)
   alpha-tocotrienol [boundary] → alpha-tocotrienol [extracellular]

27. HMR_9152
   alpha-tocotrienol [extracellular] → alpha-tocotrienol [boundary]

28. Demand for dATP
   dATP [mitochondria] → dATP [boundary] Closed in the default model.

29. Demand for dATP, Nuclear
   dATP [nucleus] → dATP [boundary] Closed in the default model.

30. Demand for dCTP
   dCTP [mitochondria] → dCTP [boundary] Closed in the default model.

31. Demand for dCTP, Nuclear
   dCTP [nucleus] → dCTP [boundary] Closed in the default model.

32. Demand for  Deacylated-(Phosphoethanolaminyl-Dimannosyl),(Phosphoethanolaminyl)-Mannosyl-Glucosaminyl-Acylphosphatidylinositol,  Endoplasmatic Reticulum
   dem2emgacpail [endoplasmic reticulum] → dem2emgacpail [boundary] Closed in the default model.

33. Demand for  Deacylated-Glycophosphatidylinositol (Gpi)-Anchored Protein,  Endoplasmatic Reticulum
   dgpi [endoplasmic reticulum] → dgpi [boundary] Closed in the default model.

34. Demand for dGTP, Mitochondrial
   dGTP [mitochondria] → dGTP [boundary] Closed in the default model.

35. Exchange of dGTP (reversible)
   dGTP [boundary] → dGTP [extracellular]

36. Exchange of dGTP
   dGTP [extracellular] → dGTP [boundary]

37. Demand for dGTP, Nuclear
   dGTP [nucleus] → dGTP [boundary] Closed in the default model.

38. Demand for dTTP
   dTTP [mitochondria] → dTTP [boundary] Closed in the default model.

39. Demand for dTTP, Nuclear
   dTTP [nucleus] → dTTP [boundary] Closed in the default model.

40. Demand for Ethanolamine Phosphate
   ethanolamine-phosphate [endoplasmic reticulum] → ethanolamine-phosphate [boundary] Closed in the default model.

41. Demand for  Glycophosphatidylinositol (Gpi) Signal Sequence (C-Terminal Peptide),  Endoplasmatic Reticulum
   gpi [endoplasmic reticulum] → gpi [boundary] Closed in the default model.

42. Demand for  Phosphoethanolaminyl-Trimannosyl-Glucosaminyl-Acylphosphatidylinositol (H6),  Endoplasmatic Reticulum
   m3gacpail [endoplasmic reticulum] → m3gacpail [boundary] Closed in the default model.

43. Demand for  ({[(mannosyl),(phosphoethanolaminyl)]-dimannosyl},{phosphoethanolaminyl})-mannosyl-glucosaminyl-acylphosphatidylinositol-Protein (M4B),  Endoplasmatic Reticulum
   mem2emgacpail [endoplasmic reticulum] → mem2emgacpail [boundary] Closed in the default model.

44. Demand for Ser/Thr, Lysosomal
   Protein-Linked Serine Or Threonine Residue (O-Glycosylation Site) [lysosome] → Protein-Linked Serine Or Threonine Residue (O-Glycosylation Site) [boundary] Closed in the default model.

45. Demand for Ser-Gly/Ala-X-Gly, Lysosomal
   L-serine [lysosome] → L-serine [boundary] Closed in the default model.

46. Demand for  Spermine,  Cytosolic
   spermine [cytosol] → spermine [boundary] Closed in the default model.

47. (reversible)
   spermine [boundary] → spermine [extracellular]

48. HMR_9715
   spermine [extracellular] → spermine [boundary]

49. Demand for  T-Antigen (Core 1),  Golgi Apparatus
   T-antigen [Golgi apparatus] → T-antigen [boundary] Closed in the default model.

50. Demand for Gamma-Tocopherol
   gamma-tocopherol [cytosol] → gamma-tocopherol [boundary] Closed in the default model.

51. (reversible)
   gamma-tocopherol [boundary] → gamma-tocopherol [extracellular]

52. HMR_9153
   gamma-tocopherol [extracellular] → gamma-tocopherol [boundary]

53. Exchange of ATP
   ATP [extracellular] → ATP [boundary]

54. Citrulline Sink
   citrulline [cytosol] → citrulline [boundary] Closed in the default model.

55. (reversible)
   citrulline [boundary] → citrulline [extracellular]

56. HMR_9201
   citrulline [extracellular] → citrulline [boundary]

57. Glycophosphatidylinositol (Gpi)-Anchored Protein Precursor Sink
   glycophosphatidylinositol-(GPI)-anchored-protein-precursor [endoplasmic reticulum] → glycophosphatidylinositol-(GPI)-anchored-protein-precursor [boundary] Closed in the default model.

58. (reversible)
   glycophosphatidylinositol-(GPI)-anchored-protein-precursor [boundary] → glycophosphatidylinositol-(GPI)-anchored-protein-precursor [extracellular]

59. HMR_9204
   glycophosphatidylinositol-(GPI)-anchored-protein-precursor [extracellular] → glycophosphatidylinositol-(GPI)-anchored-protein-precursor [boundary]

60. Exchange of Flavin Adenine Dinucleotide Oxidized
   FAD [extracellular] → FAD [boundary]

61. Exchange of Coenzyme A
   CoA [extracellular] → CoA [boundary]

62. Demand for Taurine
   taurine [cytosol] → taurine [boundary] Closed in the default model.

63. (reversible)
   taurine [boundary] → taurine [extracellular]

64. HMR_9418
   taurine [extracellular] → taurine [boundary]

65. Demand for Phosphatidylethanolamine, Endoplasmatic Reticulum
   PE-LD pool [endoplasmic reticulum] → PE-LD pool [boundary] Closed in the default model.

66. Demand for Palmitoyl Coenzyme A
   palmitoyl-CoA [endoplasmic reticulum] → palmitoyl-CoA [boundary] Closed in the default model.

67. Sink for 5(S)-HPETE
   5(S)-HPETE [cytosol] → 5(S)-HPETE [boundary] Closed in the default model.

68. Exchange of 5(S)-HPETE (reversible)
   5(S)-HPETE [boundary] → 5(S)-HPETE [extracellular]

69. Exchange of 5(S)-HPETE
   5(S)-HPETE [extracellular] → 5(S)-HPETE [boundary]

70. Demand for Trans-4-Hydroxy-L-Proline
   trans-4-hydroxy-L-proline [mitochondria] → trans-4-hydroxy-L-proline [boundary] Closed in the default model.

71. Exchange of Hydroxy Proline (reversible)
   trans-4-hydroxy-L-proline [boundary] → trans-4-hydroxy-L-proline [extracellular]

72. Exchange of Hydroxy Proline
   trans-4-hydroxy-L-proline [extracellular] → trans-4-hydroxy-L-proline [boundary]

73. Demand for L-Cystine
   cystine [cytosol] → cystine [boundary] Closed in the default model.

74. (reversible)
   cystine [boundary] → cystine [extracellular]

75. HMR_9363
   cystine [extracellular] → cystine [boundary]

76. Demand for Anthranilate
   anthranilate [cytosol] → anthranilate [boundary] Closed in the default model.

77. Demand for Folic Aicd
   folate [cytosol] → folate [boundary] Closed in the default model.

78. (reversible)
   folate [boundary] → folate [extracellular]

79. HMR_9146
   folate [extracellular] → folate [boundary]

80. Demand for Nicotinamide
   nicotinamide [cytosol] → nicotinamide [boundary] Closed in the default model.

81. (reversible)
   nicotinamide [boundary] → nicotinamide [extracellular]

82. HMR_9378
   nicotinamide [extracellular] → nicotinamide [boundary]

83. Demand for (R)-Pantothenate
   pantothenate [cytosol] → pantothenate [boundary] Closed in the default model.

84. (reversible)
   pantothenate [boundary] → pantothenate [extracellular]

85. HMR_9145
   pantothenate [extracellular] → pantothenate [boundary]

86. Demand for  Ascorbic Acid
   ascorbate [cytosol] → ascorbate [boundary] Closed in the default model.

87. (reversible)
   ascorbate [boundary] → ascorbate [extracellular]

88. HMR_9158
   ascorbate [extracellular] → ascorbate [boundary]

89. Demand for Potassium
   K+ [cytosol] → K+ [boundary] Closed in the default model.

90. Demand for ITP, Nuclear
   ITP [nucleus] → ITP [boundary] Closed in the default model.

91. (reversible)
   ITP [boundary] → ITP [extracellular]

92. HMR_9155
   ITP [extracellular] → ITP [boundary]

93. Demand for Phosphatidylethanolamine
   PE-LD pool [cytosol] → PE-LD pool [boundary] Closed in the default model.

94. Demand for Adenosine-5'-Diphosphate-D-Ribose 2-Phosphate
   ADP-ribose-2-phosphate [cytosol] → ADP-ribose-2-phosphate [boundary] Closed in the default model.

95. (reversible)
   ADP-ribose-2-phosphate [boundary] → ADP-ribose-2-phosphate [extracellular]

96. HMR_9256
   ADP-ribose-2-phosphate [extracellular] → ADP-ribose-2-phosphate [boundary]

97. Demand for 2-Oxoglutarate
   AKG [cytosol] → AKG [boundary] Closed in the default model.

98. (reversible)
   AKG [boundary] → AKG [extracellular]

99. HMR_9259
   AKG [extracellular] → AKG [boundary]

100. Demand for Formate
   formate [cytosol] → formate [boundary] Closed in the default model.

101. (reversible)
   formate [boundary] → formate [extracellular]

102. HMR_9318
   formate [extracellular] → formate [boundary]

103. Demand for 1D-Myo-Inositol 1,3,4,5-Tetrakisphosphate
   1D-myo-inositol-1,3,4,5-tetrakisphosphate [cytosol] → 1D-myo-inositol-1,3,4,5-tetrakisphosphate [boundary] Closed in the default model.

104. Demand for 1D-Myo-Inositol 1,3,4-Trisphosphate
   1D-myo-inositol-1,3,4-trisphosphate [cytosol] → 1D-myo-inositol-1,3,4-trisphosphate [boundary] Closed in the default model.

105. Demand for 1D-Myo-Inositol 1,4,5-Trisphosphate
   D-myo-inositol-1,4,5-trisphosphate [cytosol] → D-myo-inositol-1,4,5-trisphosphate [boundary] Closed in the default model.

106. Demand for (1R,2R,3R,4R,5R,6S)-2,3,5,6-Tetrahydroxy-4-(Phosphonatooxy)Cyclohexyl Phosphate
   1D-myo-inositol-1,4-bisphosphate [cytosol] → 1D-myo-inositol-1,4-bisphosphate [boundary] Closed in the default model.

107. Demand for Phosphatidylcholine
   PC-LD pool [cytosol] → PC-LD pool [boundary] Closed in the default model.

108. Exchange of Phosphatidylcholine (Homo Sapiens)  (reversible)
   PC-LD pool [boundary] → PC-LD pool [extracellular]

109. Exchange of Phosphatidylcholine (Homo Sapiens)
   PC-LD pool [extracellular] → PC-LD pool [boundary]

110. Demand for N-Acetylmethionine
   N-acetylmethionine [cytosol] → N-acetylmethionine [boundary] Closed in the default model.

111. sink_11_cis_retfa[c]
   fatty acid-retinol pool [cytosol] → fatty acid-retinol pool [boundary] Closed in the default model.

112. sink_25hvitd2[c]
   25-hydroxyvitamin D2 [cytosol] → 25-hydroxyvitamin D2 [boundary] Closed in the default model.

113. (reversible)
   25-hydroxyvitamin D2 [boundary] → 25-hydroxyvitamin D2 [extracellular]

114. HMR_9214
   25-hydroxyvitamin D2 [extracellular] → 25-hydroxyvitamin D2 [boundary]

115. Sink for Ursodeoxycholate
   ursodeoxycholate [cytosol] → ursodeoxycholate [boundary] Closed in the default model.

116. Ursodeoxycholic acid exchange (reversible)
   ursodeoxycholate [boundary] → ursodeoxycholate [extracellular]

117. Ursodeoxycholic acid exchange
   ursodeoxycholate [extracellular] → ursodeoxycholate [boundary]

118. Sink for Sulfotaurolithocholate
   sulfotaurolithocholate [cytosol] → sulfotaurolithocholate [boundary] Closed in the default model.

119. Exchange of 2-[ (4R)-4-[ (1S, 2S, 5R, 7R, 10R, 11S, 14R, 15R)-2, 15-Dimethyl-5- (Sulfonatooxy)Tetracyclo[8.7.0.0^{2, 7}.0^{11, 15}]Heptadecan-14-Yl]Pentanamido]Ethane-1-Sulfonate  (reversible)
   sulfotaurolithocholate [boundary] → sulfotaurolithocholate [extracellular]

120. Exchange of 2-[ (4R)-4-[ (1S, 2S, 5R, 7R, 10R, 11S, 14R, 15R)-2, 15-Dimethyl-5- (Sulfonatooxy)Tetracyclo[8.7.0.0^{2, 7}.0^{11, 15}]Heptadecan-14-Yl]Pentanamido]Ethane-1-Sulfonate
   sulfotaurolithocholate [extracellular] → sulfotaurolithocholate [boundary]

121. Sink for Sulfochenodeoxycholate
   sulfochenodeoxycholate [cytosol] → sulfochenodeoxycholate [boundary] Closed in the default model.

122. Chenodeoxycholic acid 3-sulfate exchange (reversible)
   sulfochenodeoxycholate [boundary] → sulfochenodeoxycholate [extracellular]

123. Chenodeoxycholic acid 3-sulfate exchange
   sulfochenodeoxycholate [extracellular] → sulfochenodeoxycholate [boundary]

124. Sink for Tyr-194 Of Apo-Glycogenin Protein (Primer For Glycogen Synthesis)
   Tyr-194 Of Apo-Glycogenin Protein (Primer For Glycogen Synthesis) [cytosol] → Tyr-194 Of Apo-Glycogenin Protein (Primer For Glycogen Synthesis) [boundary] Closed in the default model.

125. sink_avite1[c]
   alpha-tocopherol [cytosol] → alpha-tocopherol [boundary] Closed in the default model.

126. (reversible)
   alpha-tocopherol [boundary] → alpha-tocopherol [extracellular]

127. HMR_9151
   alpha-tocopherol [extracellular] → alpha-tocopherol [boundary]

128. sink_btn[c]
   biotin [cytosol] → biotin [boundary] Closed in the default model.

129. (reversible)
   biotin [boundary] → biotin [extracellular]

130. HMR_9109
   biotin [extracellular] → biotin [boundary]

131. sink_c226coa[c]
   (4Z,7Z,10Z,13Z,16Z,19Z)-docosahexaenoyl-CoA [cytosol] → (4Z,7Z,10Z,13Z,16Z,19Z)-docosahexaenoyl-CoA [boundary] Closed in the default model.

132. sink_chol[c]
   choline [cytosol] → choline [boundary] Closed in the default model.

133. (reversible)
   choline [boundary] → choline [extracellular]

134. HMR_9083
   choline [extracellular] → choline [boundary]

135. Sink for Cholate
   cholate [cytosol] → cholate [boundary] Closed in the default model.

136. (reversible)
   cholate [boundary] → cholate [extracellular]

137. HMR_9280
   cholate [extracellular] → cholate [boundary]

138. sink_coa[c]
   CoA [cytosol] → CoA [boundary] Closed in the default model.

139. Sink for Cervonic Acid, C22:6 N-3
   DHA [cytosol] → DHA [boundary] Closed in the default model.

140. Exchange of Nc22:6  (reversible)
   DHA [boundary] → DHA [extracellular]

141. Exchange of Nc22:6
   DHA [extracellular] → DHA [boundary]

142. Sink for Glycochenodeoxycholate
   glycochenodeoxycholate [cytosol] → glycochenodeoxycholate [boundary] Closed in the default model.

143. (reversible)
   glycochenodeoxycholate [boundary] → glycochenodeoxycholate [extracellular]

144. HMR_9283
   glycochenodeoxycholate [extracellular] → glycochenodeoxycholate [boundary]

145. sink_doco13ecoa[c]
   13-Docosenoyl Coenzyme A [cytosol] → 13-Docosenoyl Coenzyme A [boundary] Closed in the default model.

146. sink_fad[c]
   FAD [cytosol] → FAD [boundary] Closed in the default model.

147. Sink for Glycocholate
   glycocholate [cytosol] → glycocholate [boundary] Closed in the default model.

148. (reversible)
   glycocholate [boundary] → glycocholate [extracellular]

149. HMR_9281
   glycocholate [extracellular] → glycocholate [boundary]

150. sink_glygn2[c]
   glycogenin G4G7 [cytosol] → glycogenin G4G7 [boundary] Closed in the default model.

151. Exchange of Glycogen, Structure 2 (Glycogenin-1, 6-{7[1, 4-Glc], 4[1, 4-Glc]})  (reversible)
   glycogenin G4G7 [boundary] → glycogenin G4G7 [extracellular]

152. Exchange of Glycogen, Structure 2 (Glycogenin-1, 6-{7[1, 4-Glc], 4[1, 4-Glc]})
   glycogenin G4G7 [extracellular] → glycogenin G4G7 [boundary]

153. sink_hdca[c]
   palmitate [cytosol] → palmitate [boundary] Closed in the default model.

154. Exchange of Hexadecanoate (N-C16:0)  (reversible)
   palmitate [boundary] → palmitate [extracellular]

155. Exchange of Hexadecanoate (N-C16:0)
   palmitate [extracellular] → palmitate [boundary]

156. sink_lnlc[c]
   linoleate [cytosol] → linoleate [boundary] Closed in the default model.

157. (reversible)
   linoleate [boundary] → linoleate [extracellular]

158. HMR_9035
   linoleate [extracellular] → linoleate [boundary]

159. sink_lnlccoa[c]
   linoleoyl-CoA [cytosol] → linoleoyl-CoA [boundary] Closed in the default model.

160. sink_lnlncacoa[c]
   linolenoyl-CoA [cytosol] → linolenoyl-CoA [boundary] Closed in the default model.

161. sink_lnlncgcoa[c]
   gamma-linolenoyl-CoA [cytosol] → gamma-linolenoyl-CoA [boundary] Closed in the default model.

162. sink_nad[c]
   NAD+ [cytosol] → NAD+ [boundary] Closed in the default model.

163. sink_nadp[c]
   NADP+ [cytosol] → NADP+ [boundary] Closed in the default model.

164. sink_odecoa[c]
   oleoyl-CoA [cytosol] → oleoyl-CoA [boundary] Closed in the default model.

165. sink_pmtcoa[c]
   palmitoyl-CoA [cytosol] → palmitoyl-CoA [boundary] Closed in the default model.

166. sink_pydam[c]
   pyridoxamine [cytosol] → pyridoxamine [boundary] Closed in the default model.

167. (reversible)
   pyridoxamine [boundary] → pyridoxamine [extracellular]

168. HMR_9399
   pyridoxamine [extracellular] → pyridoxamine [boundary]

169. sink_pydx[c]
   pyridoxal [cytosol] → pyridoxal [boundary] Closed in the default model.

170. sink_pydxn[c]
   pyridoxine [cytosol] → pyridoxine [boundary] Closed in the default model.

171. sink_retfa[c]
   Fatty Acid Retinol [cytosol] → Fatty Acid Retinol [boundary] Closed in the default model.

172. sink_retinol[c]
   retinol [cytosol] → retinol [boundary] Closed in the default model.

173. sink_stcoa[c]
   stearoyl-CoA [cytosol] → stearoyl-CoA [boundary] Closed in the default model.

174. Sink for Taurocholate
   taurocholate [cytosol] → taurocholate [boundary] Closed in the default model.

175. (reversible)
   taurocholate [boundary] → taurocholate [extracellular]

176. HMR_9282
   taurocholate [extracellular] → taurocholate [boundary]

177. Sink for Taurochenodeoxycholate
   taurochenodeoxycholate [cytosol] → taurochenodeoxycholate [boundary] Closed in the default model.

178. (reversible)
   taurochenodeoxycholate [boundary] → taurochenodeoxycholate [extracellular]

179. HMR_9284
   taurochenodeoxycholate [extracellular] → taurochenodeoxycholate [boundary]

180. sink_thf[c]
   THF [cytosol] → THF [boundary] Closed in the default model.

181. (reversible)
   THF [boundary] → THF [extracellular]

182. HMR_9421
   THF [extracellular] → THF [boundary]

183. sink_thmpp[c]
   thiamin-PP [cytosol] → thiamin-PP [boundary] Closed in the default model.

184. sink_thmtp[c]
   thiamin-PPP [cytosol] → thiamin-PPP [boundary] Closed in the default model.

185. (reversible)
   thiamin-PPP [boundary] → thiamin-PPP [extracellular]

186. HMR_9106
   thiamin-PPP [extracellular] → thiamin-PPP [boundary]

187. sink_tmndnc[c]
   EPA [cytosol] → EPA [boundary] Closed in the default model.

188. Exchange of Timnodonic Acid  (reversible)
   EPA [boundary] → EPA [extracellular]

189. Exchange of Timnodonic Acid
   EPA [extracellular] → EPA [boundary]

190. sink_tmndnccoa[c]
   (5Z,8Z,11Z,14Z,17Z)-eicosapentaenoyl-CoA [cytosol] → (5Z,8Z,11Z,14Z,17Z)-eicosapentaenoyl-CoA [boundary] Closed in the default model.

191. sink_vitd3[c]
   vitamin D3 [cytosol] → vitamin D3 [boundary] Closed in the default model.

192. Sink for 3Alpha, 7Alpha-Dihydroxy-5Beta-Cholestanate
   3alpha,7alpha-dihydroxy-5beta-cholestanate [cytosol] → 3alpha,7alpha-dihydroxy-5beta-cholestanate [boundary] Closed in the default model.

193. Exchange of 3Alpha, 7Alpha-Dihydroxy-5Beta-Cholestanate (reversible)
   3alpha,7alpha-dihydroxy-5beta-cholestanate [boundary] → 3alpha,7alpha-dihydroxy-5beta-cholestanate [extracellular]

194. Exchange of 3Alpha, 7Alpha-Dihydroxy-5Beta-Cholestanate
   3alpha,7alpha-dihydroxy-5beta-cholestanate [extracellular] → 3alpha,7alpha-dihydroxy-5beta-cholestanate [boundary]

195. Sink for 3Alpha, 7Alpha, 12Alpha-Trihydroxy-5Beta-Cholestanoate
   3alpha,7alpha,12alpha-trihydroxy-5beta-cholestanate [cytosol] → 3alpha,7alpha,12alpha-trihydroxy-5beta-cholestanate [boundary] Closed in the default model.

196. Exchange of 3Alpha, 7Alpha, 12Alpha-Trihydroxy-5Beta-Cholestanoate (reversible)
   3alpha,7alpha,12alpha-trihydroxy-5beta-cholestanate [boundary] → 3alpha,7alpha,12alpha-trihydroxy-5beta-cholestanate [extracellular]

197. Exchange of 3Alpha, 7Alpha, 12Alpha-Trihydroxy-5Beta-Cholestanoate
   3alpha,7alpha,12alpha-trihydroxy-5beta-cholestanate [extracellular] → 3alpha,7alpha,12alpha-trihydroxy-5beta-cholestanate [boundary]

198. Sink for 5Beta-Cholestane-3Alpha, 7Alpha, 26-Triol
   5beta-cholestane-3alpha,7alpha,26-triol [cytosol] → 5beta-cholestane-3alpha,7alpha,26-triol [boundary] Closed in the default model.

199. Sink for Deoxycholate
   3alpha,12alpha-dihydroxy-5beta-cholanate [cytosol] → 3alpha,12alpha-dihydroxy-5beta-cholanate [boundary] Closed in the default model.

200. Exchange of Ppi
   PPi [extracellular] → PPi [boundary]

201. Exchange of Ammonia
   NH4+ [extracellular] → NH4+ [boundary]

202. Sink for 3, 4-Dihydroxyphenylacetaldehyde
   3,4-dihydroxyphenylacetaldehyde [cytosol] → 3,4-dihydroxyphenylacetaldehyde [boundary] Closed in the default model.

203. Demand for  Nitrite
   nitrite [cytosol] → nitrite [boundary] Closed in the default model.

204. Demand for  Gd3,  Lysosomal
   GD3 [lysosome] → GD3 [boundary] Closed in the default model.

205. Exchange/Demand Reaction (reversible)
   GD3 [boundary] → GD3 [extracellular]

206. Exchange/Demand Reaction
   GD3 [extracellular] → GD3 [boundary]

207. Demand for  Gd3,  Golgi
   GD3 [Golgi apparatus] → GD3 [boundary] Closed in the default model.

208. Demand for  Phosphocreatine,  Cytosolic
   creatine-phosphate [cytosol] → creatine-phosphate [boundary] Closed in the default model.

209. Demand for  Sodium,  Peroxisomal
   Na+ [peroxisome] → Na+ [boundary] Closed in the default model.

210. Demand for  Sodium,  Cytosolic
   Na+ [cytosol] → Na+ [boundary] Closed in the default model.

211. Sink_Ser_Gly_Ala_X_Gly, Endoplasmic Reticulum
   L-serine [endoplasmic reticulum] → L-serine [boundary] Closed in the default model.

212. Demand for  HMR biomass renal cancer
   biomass [cytosol] → biomass [boundary] Closed in the default model.

213. (reversible)
   biomass [boundary] → biomass [extracellular]

214. HMR_10024
   biomass [extracellular] → biomass [boundary]

215. DM_12dhchol(c)
   12-Dehydrocholic acid; 12-Oxodeoxycholic acid; 12oxo-3alpha,7alpha-Dihydroxy-5beta-cholan-24-oic acid [cytosol] → 12-Dehydrocholic acid; 12-Oxodeoxycholic acid; 12oxo-3alpha,7alpha-Dihydroxy-5beta-cholan-24-oic acid [boundary] Closed in the default model.

216. EX_12dhchol(e) (reversible)
   12-Dehydrocholic acid; 12-Oxodeoxycholic acid; 12oxo-3alpha,7alpha-Dihydroxy-5beta-cholan-24-oic acid [boundary] → 12-Dehydrocholic acid; 12-Oxodeoxycholic acid; 12oxo-3alpha,7alpha-Dihydroxy-5beta-cholan-24-oic acid [extracellular]

217. EX_12dhchol(e)
   12-Dehydrocholic acid; 12-Oxodeoxycholic acid; 12oxo-3alpha,7alpha-Dihydroxy-5beta-cholan-24-oic acid [extracellular] → 12-Dehydrocholic acid; 12-Oxodeoxycholic acid; 12oxo-3alpha,7alpha-Dihydroxy-5beta-cholan-24-oic acid [boundary]

218. DM_3dhcdchol(c)
   3-Dehydrochenodeoxychollyc acid; 7oxo-3alpha-hydroxy-5beta-cholan-24-oic acid [cytosol] → 3-Dehydrochenodeoxychollyc acid; 7oxo-3alpha-hydroxy-5beta-cholan-24-oic acid [boundary] Closed in the default model.

219. EX_3dhcdchol(e) (reversible)
   3-Dehydrochenodeoxychollyc acid; 7oxo-3alpha-hydroxy-5beta-cholan-24-oic acid [boundary] → 3-Dehydrochenodeoxychollyc acid; 7oxo-3alpha-hydroxy-5beta-cholan-24-oic acid [extracellular]

220. EX_3dhcdchol(e)
   3-Dehydrochenodeoxychollyc acid; 7oxo-3alpha-hydroxy-5beta-cholan-24-oic acid [extracellular] → 3-Dehydrochenodeoxychollyc acid; 7oxo-3alpha-hydroxy-5beta-cholan-24-oic acid [boundary]

221. DM_3dhchol(c)
   3-Dehydrocholic acid; 3oxo-7alpha,12alpha-Dihydroxy-5beta-cholan-24-oic acid [cytosol] → 3-Dehydrocholic acid; 3oxo-7alpha,12alpha-Dihydroxy-5beta-cholan-24-oic acid [boundary] Closed in the default model.

222. EX_3dhchol(e) (reversible)
   3-Dehydrocholic acid; 3oxo-7alpha,12alpha-Dihydroxy-5beta-cholan-24-oic acid [boundary] → 3-Dehydrocholic acid; 3oxo-7alpha,12alpha-Dihydroxy-5beta-cholan-24-oic acid [extracellular]

223. EX_3dhchol(e)
   3-Dehydrocholic acid; 3oxo-7alpha,12alpha-Dihydroxy-5beta-cholan-24-oic acid [extracellular] → 3-Dehydrocholic acid; 3oxo-7alpha,12alpha-Dihydroxy-5beta-cholan-24-oic acid [boundary]

224. DM_3dhdchol(c)
   3-dehydro-Deoxycholate [cytosol] → 3-dehydro-Deoxycholate [boundary] Closed in the default model.

225. EX_3dhdchol(e) (reversible)
   3-dehydro-Deoxycholate [boundary] → 3-dehydro-Deoxycholate [extracellular]

226. EX_3dhdchol(e)
   3-dehydro-Deoxycholate [extracellular] → 3-dehydro-Deoxycholate [boundary]

227. DM_3dhlchol(c)
   3-dehydro-Lithocholate [cytosol] → 3-dehydro-Lithocholate [boundary] Closed in the default model.

228. EX_3dhlchol(e) (reversible)
   3-dehydro-Lithocholate [boundary] → 3-dehydro-Lithocholate [extracellular]

229. EX_3dhlchol(e)
   3-dehydro-Lithocholate [extracellular] → 3-dehydro-Lithocholate [boundary]

230. DM_7dhcdchol(c)
   7-Dehydrochenodeoxycholic acid; 7oxo-3alpha-hydroxy-5beta-cholan-24-oic acid [cytosol] → 7-Dehydrochenodeoxycholic acid; 7oxo-3alpha-hydroxy-5beta-cholan-24-oic acid [boundary] Closed in the default model.

231. EX_7dhcdchol(e) (reversible)
   7-Dehydrochenodeoxycholic acid; 7oxo-3alpha-hydroxy-5beta-cholan-24-oic acid [boundary] → 7-Dehydrochenodeoxycholic acid; 7oxo-3alpha-hydroxy-5beta-cholan-24-oic acid [extracellular]

232. EX_7dhcdchol(e)
   7-Dehydrochenodeoxycholic acid; 7oxo-3alpha-hydroxy-5beta-cholan-24-oic acid [extracellular] → 7-Dehydrochenodeoxycholic acid; 7oxo-3alpha-hydroxy-5beta-cholan-24-oic acid [boundary]

233. DM_7dhchol(c)
   7-Dehydrocholic acid; 7-Oxodeoxycholic acid; 7oxo-3alpha,12alpha-Dihydroxy-5beta-cholan-24-oic acid [cytosol] → 7-Dehydrocholic acid; 7-Oxodeoxycholic acid; 7oxo-3alpha,12alpha-Dihydroxy-5beta-cholan-24-oic acid [boundary] Closed in the default model.

234. EX_7dhchol(e) (reversible)
   7-Dehydrocholic acid; 7-Oxodeoxycholic acid; 7oxo-3alpha,12alpha-Dihydroxy-5beta-cholan-24-oic acid [boundary] → 7-Dehydrocholic acid; 7-Oxodeoxycholic acid; 7oxo-3alpha,12alpha-Dihydroxy-5beta-cholan-24-oic acid [extracellular]

235. EX_7dhchol(e)
   7-Dehydrocholic acid; 7-Oxodeoxycholic acid; 7oxo-3alpha,12alpha-Dihydroxy-5beta-cholan-24-oic acid [extracellular] → 7-Dehydrocholic acid; 7-Oxodeoxycholic acid; 7oxo-3alpha,12alpha-Dihydroxy-5beta-cholan-24-oic acid [boundary]

236. DM_ca3s(c)
   Cholic acid 3-sulfate [cytosol] → Cholic acid 3-sulfate [boundary] Closed in the default model.

237. EX_ca3s(e) (reversible)
   Cholic acid 3-sulfate [boundary] → Cholic acid 3-sulfate [extracellular]

238. EX_ca3s(e)
   Cholic acid 3-sulfate [extracellular] → Cholic acid 3-sulfate [boundary]

239. DM_coprost(c)
   Coprostanol [cytosol] → Coprostanol [boundary] Closed in the default model.

240. EX_coprost(e) (reversible)
   Coprostanol [boundary] → Coprostanol [extracellular]

241. EX_coprost(e)
   Coprostanol [extracellular] → Coprostanol [boundary]

242. DM_dca3s(c)
   Deoxycholic acid 3-sulfate [cytosol] → Deoxycholic acid 3-sulfate [boundary] Closed in the default model.

243. EX_dca3s(e) (reversible)
   Deoxycholic acid 3-sulfate [boundary] → Deoxycholic acid 3-sulfate [extracellular]

244. EX_dca3s(e)
   Deoxycholic acid 3-sulfate [extracellular] → Deoxycholic acid 3-sulfate [boundary]

245. DM_gca3s(c)
   Glycocholic acid 3-sulfate [cytosol] → Glycocholic acid 3-sulfate [boundary] Closed in the default model.

246. EX_gca3s(e) (reversible)
   Glycocholic acid 3-sulfate [boundary] → Glycocholic acid 3-sulfate [extracellular]

247. EX_gca3s(e)
   Glycocholic acid 3-sulfate [extracellular] → Glycocholic acid 3-sulfate [boundary]

248. DM_gcdca3s(c)
   Glycochenodeoxycholic acid 3-sulfate [cytosol] → Glycochenodeoxycholic acid 3-sulfate [boundary] Closed in the default model.

249. EX_gcdca3s(e) (reversible)
   Glycochenodeoxycholic acid 3-sulfate [boundary] → Glycochenodeoxycholic acid 3-sulfate [extracellular]

250. EX_gcdca3s(e)
   Glycochenodeoxycholic acid 3-sulfate [extracellular] → Glycochenodeoxycholic acid 3-sulfate [boundary]

251. DM_gdca3s(c)
   Glycodeoxycholic acid 3-sulfate [cytosol] → Glycodeoxycholic acid 3-sulfate [boundary] Closed in the default model.

252. EX_gdca3s(e) (reversible)
   Glycodeoxycholic acid 3-sulfate [boundary] → Glycodeoxycholic acid 3-sulfate [extracellular]

253. EX_gdca3s(e)
   Glycodeoxycholic acid 3-sulfate [extracellular] → Glycodeoxycholic acid 3-sulfate [boundary]

254. DM_gudca3s(c)
   Glycoursodeoxycholic acid 3-sulfate [cytosol] → Glycoursodeoxycholic acid 3-sulfate [boundary] Closed in the default model.

255. EX_gudca3s(e) (reversible)
   Glycoursodeoxycholic acid 3-sulfate [boundary] → Glycoursodeoxycholic acid 3-sulfate [extracellular]

256. EX_gudca3s(e)
   Glycoursodeoxycholic acid 3-sulfate [extracellular] → Glycoursodeoxycholic acid 3-sulfate [boundary]

257. DM_hyochol(c)
   Hyocholic acid; gamma-Muricholate [cytosol] → Hyocholic acid; gamma-Muricholate [boundary] Closed in the default model.

258. EX_hyochol(e) (reversible)
   Hyocholic acid; gamma-Muricholate [boundary] → Hyocholic acid; gamma-Muricholate [extracellular]

259. EX_hyochol(e)
   Hyocholic acid; gamma-Muricholate [extracellular] → Hyocholic acid; gamma-Muricholate [boundary]

260. DM_icdchol(c)
   Isochenodeoxycholic acid; 3beta,7alpha-Dihydroxy-5beta-cholanic acid [cytosol] → Isochenodeoxycholic acid; 3beta,7alpha-Dihydroxy-5beta-cholanic acid [boundary] Closed in the default model.

261. EX_icdchol(e) (reversible)
   Isochenodeoxycholic acid; 3beta,7alpha-Dihydroxy-5beta-cholanic acid [boundary] → Isochenodeoxycholic acid; 3beta,7alpha-Dihydroxy-5beta-cholanic acid [extracellular]

262. EX_icdchol(e)
   Isochenodeoxycholic acid; 3beta,7alpha-Dihydroxy-5beta-cholanic acid [extracellular] → Isochenodeoxycholic acid; 3beta,7alpha-Dihydroxy-5beta-cholanic acid [boundary]

263. DM_isochol(c)
   Isochenodeoxycholic acid; 3beta,7alpha,12alpha-Trihydroxy-5beta-cholanic acid [cytosol] → Isochenodeoxycholic acid; 3beta,7alpha,12alpha-Trihydroxy-5beta-cholanic acid [boundary] Closed in the default model.

264. EX_isochol(e) (reversible)
   Isochenodeoxycholic acid; 3beta,7alpha,12alpha-Trihydroxy-5beta-cholanic acid [boundary] → Isochenodeoxycholic acid; 3beta,7alpha,12alpha-Trihydroxy-5beta-cholanic acid [extracellular]

265. EX_isochol(e)
   Isochenodeoxycholic acid; 3beta,7alpha,12alpha-Trihydroxy-5beta-cholanic acid [extracellular] → Isochenodeoxycholic acid; 3beta,7alpha,12alpha-Trihydroxy-5beta-cholanic acid [boundary]

266. DM_lca3s(c)
   Lithocholic acid 3-sulfate [cytosol] → Lithocholic acid 3-sulfate [boundary] Closed in the default model.

267. EX_lca3s(e) (reversible)
   Lithocholic acid 3-sulfate [boundary] → Lithocholic acid 3-sulfate [extracellular]

268. EX_lca3s(e)
   Lithocholic acid 3-sulfate [extracellular] → Lithocholic acid 3-sulfate [boundary]

269. DM_tca3s(c)
   Taurocholic acid 3-sulfate [cytosol] → Taurocholic acid 3-sulfate [boundary] Closed in the default model.

270. EX_tca3s(e) (reversible)
   Taurocholic acid 3-sulfate [boundary] → Taurocholic acid 3-sulfate [extracellular]

271. EX_tca3s(e)
   Taurocholic acid 3-sulfate [extracellular] → Taurocholic acid 3-sulfate [boundary]

272. DM_tcdca3s(c)
   Taurochenodeoxycholic acid 3-sulfate [cytosol] → Taurochenodeoxycholic acid 3-sulfate [boundary] Closed in the default model.

273. EX_tcdca3s(e) (reversible)
   Taurochenodeoxycholic acid 3-sulfate [boundary] → Taurochenodeoxycholic acid 3-sulfate [extracellular]

274. EX_tcdca3s(e)
   Taurochenodeoxycholic acid 3-sulfate [extracellular] → Taurochenodeoxycholic acid 3-sulfate [boundary]

275. DM_tdca3s(c)
   Taurodeoxycholic acid 3-sulfate [cytosol] → Taurodeoxycholic acid 3-sulfate [boundary] Closed in the default model.

276. EX_tdca3s(e) (reversible)
   Taurodeoxycholic acid 3-sulfate [boundary] → Taurodeoxycholic acid 3-sulfate [extracellular]

277. EX_tdca3s(e)
   Taurodeoxycholic acid 3-sulfate [extracellular] → Taurodeoxycholic acid 3-sulfate [boundary]

278. DM_thyochol(c)
   Taurohyocholic acid; N-(3alpha,6alpha,7alpha-Trihydroxy-5beta-cholan-24-oyl)taurine [cytosol] → Taurohyocholic acid; N-(3alpha,6alpha,7alpha-Trihydroxy-5beta-cholan-24-oyl)taurine [boundary] Closed in the default model.

279. EX_thyochol(e) (reversible)
   Taurohyocholic acid; N-(3alpha,6alpha,7alpha-Trihydroxy-5beta-cholan-24-oyl)taurine [boundary] → Taurohyocholic acid; N-(3alpha,6alpha,7alpha-Trihydroxy-5beta-cholan-24-oyl)taurine [extracellular]

280. EX_thyochol(e)
   Taurohyocholic acid; N-(3alpha,6alpha,7alpha-Trihydroxy-5beta-cholan-24-oyl)taurine [extracellular] → Taurohyocholic acid; N-(3alpha,6alpha,7alpha-Trihydroxy-5beta-cholan-24-oyl)taurine [boundary]

281. DM_tudca3s(c)
   Tauroursodeoxycholic acid 3-sulfate [cytosol] → Tauroursodeoxycholic acid 3-sulfate [boundary] Closed in the default model.

282. EX_tudca3s(e) (reversible)
   Tauroursodeoxycholic acid 3-sulfate [boundary] → Tauroursodeoxycholic acid 3-sulfate [extracellular]

283. EX_tudca3s(e)
   Tauroursodeoxycholic acid 3-sulfate [extracellular] → Tauroursodeoxycholic acid 3-sulfate [boundary]

284. DM_uchol(c)
   Ursocholic acid; 3alpha,7beta,12alpha-Trihydroxy-5beta-cholan-24-oic acid; 3alpha,7beta,12alpha-Trihydroxy-5beta-cholanic acid; 7beta-Hydroxyisocholic acid; 7-Epicholic acid [cytosol] → Ursocholic acid; 3alpha,7beta,12alpha-Trihydroxy-5beta-cholan-24-oic acid; 3alpha,7beta,12alpha-Trihydroxy-5beta-cholanic acid; 7beta-Hydroxyisocholic acid; 7-Epicholic acid [boundary] Closed in the default model.

285. EX_uchol(e) (reversible)
   Ursocholic acid; 3alpha,7beta,12alpha-Trihydroxy-5beta-cholan-24-oic acid; 3alpha,7beta,12alpha-Trihydroxy-5beta-cholanic acid; 7beta-Hydroxyisocholic acid; 7-Epicholic acid [boundary] → Ursocholic acid; 3alpha,7beta,12alpha-Trihydroxy-5beta-cholan-24-oic acid; 3alpha,7beta,12alpha-Trihydroxy-5beta-cholanic acid; 7beta-Hydroxyisocholic acid; 7-Epicholic acid [extracellular]

286. EX_uchol(e)
   Ursocholic acid; 3alpha,7beta,12alpha-Trihydroxy-5beta-cholan-24-oic acid; 3alpha,7beta,12alpha-Trihydroxy-5beta-cholanic acid; 7beta-Hydroxyisocholic acid; 7-Epicholic acid [extracellular] → Ursocholic acid; 3alpha,7beta,12alpha-Trihydroxy-5beta-cholan-24-oic acid; 3alpha,7beta,12alpha-Trihydroxy-5beta-cholanic acid; 7beta-Hydroxyisocholic acid; 7-Epicholic acid [boundary]

287. DM_udca3s(c)
   Ursodeoxycholic acid 3-sulfate [cytosol] → Ursodeoxycholic acid 3-sulfate [boundary] Closed in the default model.

288. EX_udca3s(e) (reversible)
   Ursodeoxycholic acid 3-sulfate [boundary] → Ursodeoxycholic acid 3-sulfate [extracellular]

289. EX_udca3s(e)
   Ursodeoxycholic acid 3-sulfate [extracellular] → Ursodeoxycholic acid 3-sulfate [boundary]

290. Sink his L[c]
   histidine [cytosol] → histidine [boundary] Closed in the default model.

291. (reversible)
   histidine [boundary] → histidine [extracellular]

292. HMR_9038
   histidine [extracellular] → histidine [boundary]

293. Sink ile L[c]
   isoleucine [cytosol] → isoleucine [boundary] Closed in the default model.

294. (reversible)
   isoleucine [boundary] → isoleucine [extracellular]

295. HMR_9039
   isoleucine [extracellular] → isoleucine [boundary]

296. Sink leu L[c]
   leucine [cytosol] → leucine [boundary] Closed in the default model.

297. (reversible)
   leucine [boundary] → leucine [extracellular]

298. HMR_9040
   leucine [extracellular] → leucine [boundary]

299. Sink lys L[c]
   lysine [cytosol] → lysine [boundary] Closed in the default model.

300. (reversible)
   lysine [boundary] → lysine [extracellular]

301. HMR_9041
   lysine [extracellular] → lysine [boundary]

302. Sink met L[c]
   methionine [cytosol] → methionine [boundary] Closed in the default model.

303. (reversible)
   methionine [boundary] → methionine [extracellular]